DNA replication - Cronobacter malonaticus CMCC45402
KEGG pathway csi03030
Organism: Cronobacter malonaticus CMCC45402 (Prokaryotes > Bacteria > Enterobacteria > Cronobacter)
The steps and any description are KEGG's general ones. This genome's genes are matched to them by orthology.
Class: Genetic Information Processing > Replication and repair

[Genes]
P262_02334: DNA polymerase III subunit theta [K02345; EC 2.7.7.7]
P262_04612: DNA polymerase III subunit epsilon [K02342; EC 2.7.7.7]
P262_04649: DNA polymerase III subunit alpha [K02337; EC 2.7.7.7]
P262_04178: DNA polymerase III subunits gamma and tau [K02343; EC 2.7.7.7]
P262_03453: DNA polymerase III subunit delta' [K02341; EC 2.7.7.7]
P262_04025: DNA polymerase III subunit delta [K02340; EC 2.7.7.7]
P262_04963: DNA polymerase III subunit psi [K02344; EC 2.7.7.7]
P262_05078: DNA polymerase III subunit chi [K02339; EC 2.7.7.7]
P262_00003: DNA polymerase III subunit beta [K02338; EC 2.7.7.7]
P262_00599: replicative DNA helicase [K02314; EC 5.6.2.3]
P262_01666: hypothetical protein [K02314; EC 5.6.2.3]
P262_04535: hypothetical protein [K02314; EC 5.6.2.3]
P262_00930: DNA primase [K02316; EC 2.7.7.101]
P262_00616: hypothetical protein [K03111]
P262_04614: rnhA protein [K03469; EC 3.1.26.4]
P262_04651: Ribonuclease HII [K03470; EC 3.1.26.4]
P262_05733: DNA polymerase I [K02335; EC 2.7.7.7]
P262_01597: DNA ligase [K01972; EC 6.5.1.2]
P262_05677: NAD-dependent DNA ligase LigB [K01972; EC 6.5.1.2]
